One subsystem of AGORA2 Comamonas testosteroni ATCC 11996, a genome-scale metabolic model of Comamonas testosteroni ATCC 11996, version 2.01: 9 reactions and 20 genes.

- 2 ATP + L-glutamine + H2O + Bicarbonate => 2 ADP + Carbamoyl phosphate + L-glutamate + 2 H+ + phosphate in the cytosol. Carbamoyl-Phosphate Synthase (Glutamine-Hydrolysing) (EC 6.3.5.5), encoded by CTATCC11996_RS21200 and CTATCC11996_RS21205.
- L-aspartate + Carbamoyl phosphate => N-Carbamoyl-L-aspartate + H+ + phosphate in the cytosol. aspartate carbamoyltransferase (EC 2.1.3.2), encoded by CTATCC11996_RS09160.
- (S)-dihydroorotate + H2O <=> N-Carbamoyl-L-aspartate + H+ in the cytosol. Dihydroorotase (EC 3.5.2.3), encoded by CTATCC11996_RS09165 or CTATCC11996_RS23300.
- ATP + L-glutamine + H2O + UTP => ADP + CTP + L-glutamate + 2 H+ + phosphate in the cytosol. CTP Synthase (Glutamine) (EC 6.3.4.2), encoded by CTATCC11996_RS11900.
- (S)-dihydroorotate + Ubiquinone-8 => Orotate + Ubiquinol-8 in the cytosol. dihydoorotic acid dehydrogenase (quinone8) (EC 1.3.5.2), encoded by CTATCC11996_RS19050.
- Orotate + 5-Phospho-alpha-D-ribose 1-diphosphate => Orotidine 5-phosphate + Diphosphate in the cytosol. Orotidine-5-phosphate pyrophosphate phosphoribosyltransferase (EC 2.4.2.10), encoded by CTATCC11996_RS07170 or CTATCC11996_RS20155.
- H+ + Orotidine 5-phosphate => CO2 + UMP in the cytosol. Orotidine-5-Phosphate Decarboxylase (EC 4.1.1.23), encoded by CTATCC11996_RS01375.
- (S)-dihydroorotate + Menaquinone 8 => Menaquinol 8 + Orotate in the cytosol. dihydroorotic acid (menaquinone-8) (EC 1.3.5.2), encoded by CTATCC11996_RS19050.
- alpha-D-Ribose 5-phosphate + uracil <=> H2O + Pseudouridine 5-phosphate in the cytosol. yUMP synthetase (EC 4.2.1.70), encoded by (CTATCC11996_RS21585 and (CTATCC11996_RS04600 or CTATCC11996_RS23160 or CTATCC11996_RS12565)) or (CTATCC11996_RS19420 and CTATCC11996_RS07120 and CTATCC11996_RS14820 and CTATCC11996_RS17335 and CTATCC11996_RS14830 and CTATCC11996_RS12780).

Subsystem: Pyrimidine synthesis